SRR9205695.asm1 (Gibbons-Lab/2021_microbiome_course_data), a genome-scale metabolic model of an organism or community that the file does not name: subsystems with one or two reactions
The model file names no subsystems; reactions are grouped by the subsystem or pathway that their identifiers have in BiGG, VMH, KEGG or MetaCyc, so a group may be only a fragment of its pathway.

Alternate Carbon
1. 1,3-propanediol dehydrogenase (13PPDH2_1)
   H+ + L-Lactaldehyde + Nicotinamide adenine dinucleotide phosphate - reduced <=> 1,3-Propanediol + Nicotinamide adenine dinucleotide phosphate  (cytosol)
   Genes: k141_61_113
2. Manose epimerase (MANE)
   D-Mannose <=> D-Glucose  (cytosol)

Pantothenate and CoA biosynthesis
1. 2-dehydropantoate formaldehyde-lyase (3-methyl-2-oxobutanoate-forming) (2DHPFALDL), EC 2.1.2.11, 4.1.2.12
   2-Dehydropantoate <=> 3-Methyl-2-oxobutanoate + Formaldehyde  (cytosol)
   Genes: k141_45_31
2. Pantoate---beta-alanine ligase (PBAL), EC 6.3.2.1
   Beta-Alanine + ATP + (R)-Pantoate => AMP + H+ + (R)-Pantothenate + Diphosphate  (cytosol)
   Genes: k141_61_72

Urea cycle and metabolism of amino groups
1. 4-Aminobutyraldehyde:NAD+ oxidoreductase (4ABUTD), EC 1.2.1.3
   4-Aminobutanal + H2O + Nicotinamide adenine dinucleotide phosphate <=> 4-Aminobutanoate + 2 H+ + Nicotinamide adenine dinucleotide phosphate - reduced  (cytosol)

Transport of unknown mechanism
1. 4 Aminobenzoate mitochondrial transport via diffusion (4ABZt)
   4-Aminobenzoate [cytosol] <=> 4-Aminobenzoate [extracellular space]
2. IBTOLt
   Isobutanol [cytosol] => Isobutanol [extracellular space]

PHB byosynthesis
1. Acetoacetyl CoA reductase (AACOAR_syn), EC 1.1.1.36
   Acetoacetyl-CoA + H+ + Nicotinamide adenine dinucleotide phosphate - reduced <=> (R)-3-Hydroxybutyryl-CoA + Nicotinamide adenine dinucleotide phosphate  (cytosol)
   Genes: k141_52_57

Aminosugars metabolism
1. Phosphoacetylglucosamine mutase (ACGAMPM), EC 5.4.2.3
   N-Acetyl-D-glucosamine 6-phosphate <=> N-Acetyl-D-glucosamine 1-phosphate  (cytosol)

Alternate Carbon, Butanediol Metabolism
1. Acetoin dehydrogenase (ACTD2)
   R Acetoin + Coenzyme A + Nicotinamide adenine dinucleotide => Acetaldehyde + Acetyl-CoA + H+ + Nicotinamide adenine dinucleotide - reduced  (cytosol)
   Genes: k141_37_171

Amino acid metabolism: Cysteine and Methionine metabolism
1. O-aceytlhomoserine thiol lyase (AHSERL2_1)
   O Acetyl L homoserine + Hydrogen sulfide => Acetate + L-Homocysteine + H+  (cytosol)
   Genes: k141_37_125

IMP Biosynthesis
1. Phosphoribosylaminoimidazole carboxylase (AIRCr), EC 4.1.1.21
   5-amino-1-(5-phospho-D-ribosyl)imidazole + CO2 <=> 5-amino-1-(5-phospho-D-ribosyl)imidazole-4-carboxylate + H+  (cytosol)
   Genes: k141_4_21 or k141_4_22 or (k141_4_21 and k141_4_22)

Glycerolipid metabolism
1. Alcohol dehydrogenase  glycerol  NADP (ALCD19y), EC 1.1.1.2, 1.1.1.21, 1.1.1.372, 1.1.1.72
   D-Glyceraldehyde + H+ + Nicotinamide adenine dinucleotide phosphate - reduced <=> Glycerol + Nicotinamide adenine dinucleotide phosphate  (cytosol)
   Genes: k141_44_95 or k141_4_87 or k141_62_280

Ubiquinone Biosynthesis
1. S-adenosylmethione:2-demthylmenaquinone methyltransferase (menaquinone 8) (AMMQT8)
   2-Demethylmenaquinone 8 + S-Adenosyl-L-methionine + H+ => S-Adenosyl-L-homocysteine + Menaquinol 8  (cytosol)
   Genes: k141_62_88

beta-Alanine metabolism
1. Nalpha-(beta-alanyl)-L-histidine hydrolase IR (NBAHH_ir)
   L-Carnosine + H2O => Beta-Alanine + L-Histidine  (cytosol)
   Genes: k141_37_20 or k141_50_13 or k141_54_56
2. B alanine pyruvate aminotransferase (APATr), EC 2.6.1.18
   Beta-Alanine + Pyruvate <=> L-Alanine + Malonate semialdehyde  (cytosol)

Cofactor and Prosthetic Group Biosynthesis, Pantothenate and CoA Biosynthesis
1. ATP:pantetheine-4'-phosphate adenylyltransferase (APPAT), EC 2.7.7.3
   ATP + H+ + Pantetheine 4'-phosphate => Dephospho-CoA + Diphosphate  (cytosol)
   Genes: k141_60_53

Sulfur metabolism
1. Adenosine 5'-phosphosulfate reductase; (APSR), EC 1.8.4.10
   Adenosine 5'-phosphosulfate + Reduced thioredoxin => AMP + 2 H+ + Sulfite + Oxidized thioredoxin  (cytosol)
   Genes: k141_37_36
2. Metanesulfonate reductase  NADPH2 (MSULR), EC 1.8.2.2
   Methanethiol + 3 H2O + 3 Nicotinamide adenine dinucleotide phosphate <=> 4 H+ + Methanesulfonate + 3 Nicotinamide adenine dinucleotide phosphate - reduced  (cytosol)

Urea cycle/amino group metabolism
1. Arginase (ARGN), EC 3.5.3.1
   L-Arginine + H2O => Ornithine + Urea  (cytosol)
   Genes: k141_4_181

Nicotinate and nicotinamide metabolism
1. L-aspartate oxidase (ASPO2), EC 1.4.1.21
   L-Aspartate + Nicotinamide adenine dinucleotide => 2 H+ + Iminoaspartate + Nicotinamide adenine dinucleotide - reduced  (cytosol)
   Genes: k141_39_376
2. L-aspartate oxidase (ASPO2y), EC 1.4.1.21
   L-Aspartate + Nicotinamide adenine dinucleotide phosphate => 2 H+ + Iminoaspartate + Nicotinamide adenine dinucleotide phosphate - reduced  (cytosol)
   Genes: k141_39_376

Cell Envelope Biosynthesis, Cellulose Metabolism
1. Beta glucosidase  periplasmic (BGLApp)
   Cellobiose + H2O => 2 D-Glucose  (periplasm)
   Genes: k141_39_255

ROS Detoxification
1. Catalase (CAT), EC 1.11.1.21, 1.11.1.6
   2 Hydrogen peroxide => 2 H2O + O2  (cytosol)
   Genes: k141_50_23 or k141_62_77
2. Superoxide dismutase (SPODM), EC 1.15.1.1
   2 H+ + 2 Superoxide anion => Hydrogen peroxide + O2  (cytosol)
   Genes: k141_39_437

Other Amino Acid Metabolism
1. Choline dehydrogenase (CHOLD), EC 1.1.1.1
   Choline + Nicotinamide adenine dinucleotide => Betaine aldehyde + H+ + Nicotinamide adenine dinucleotide - reduced  (cytosol)
   Genes: k141_4_87 or k141_62_280

Other function
1. Choline dehydrogenase  FAD dependent (CHOLD2), EC 1.1.99.1
   Choline + Flavin adenine dinucleotide oxidized => Betaine aldehyde + Flavin adenine dinucleotide reduced  (cytosol)
   Genes: k141_62_280

Membrane bioenergetics
1. Menaquinol oxidase  71 protons (CYTB_B2)
   2 H+ [cytosol] + Menaquinol 7 [cytosol] + 0.5 O2 [cytosol] => H2O [cytosol] + 2 H+ [extracellular space] + Menaquinone 7 [cytosol]
   Genes: k141_4_145 or (k141_4_145 and k141_4_146)

Energy Metabolism
1. Menaquinone:FAD oxidoreductase (FADMQOR)
   Flavin adenine dinucleotide reduced + Menaquinone 8 => Flavin adenine dinucleotide oxidized + Menaquinol 8  (cytosol)
   Genes: k141_26_114 or (k141_26_113 and k141_26_114)
2. Hydrogenase (menaquinone8: 2 protons) (HYD2)
   Hydrogen [cytosol] + 2 H+ [cytosol] + Menaquinone 8 [cytosol] => 2 H+ [extracellular space] + Menaquinol 8 [cytosol]
   Genes: k141_16_55

Cholesterol metabolism
1. Farnesyltranstransferase (FRTT), EC 2.5.1.29
   Farnesyl diphosphate + Isopentenyl diphosphate => Geranylgeranyl diphosphate + Diphosphate  (cytosol)
   Genes: k141_34_16 or k141_39_117 or k141_62_195

Glucan Metabolism
1. Glucan hydrolysis by beta-1,4- and beta-1,3 glucosidase (GLS)
   Beta-1,3/1,4-glucan (Barley, n=4, Glc beta1->3,4 Glc) + 3 H2O => 4 D-Glucose  (cytosol)
   Genes: k141_2_68 or k141_39_255
2. Glucan hydrolysis by beta-1,4- and beta-1,3 glucosidase (GLS2)
   Beta-1,3/1,4-glucan (Barley, n=6, Glc beta1->3,4 Glc) + 5 H2O => 6 D-Glucose  (cytosol)
   Genes: k141_2_68 or k141_39_255

Putative Transporters
1. 4-aminobutyrate/glutamate antiport (GLUABUTt7)
   4-Aminobutanoate [cytosol] + L-Glutamate [extracellular space] <=> 4-Aminobutanoate [extracellular space] + L-Glutamate [cytosol]
   Genes: k141_39_488

Glyoxylate Metabolism
1. Glycolate dehydrogenase (NAD) (GLYCLTDx), EC 1.1.1.26, 1.1.1.29, 1.1.1.79
   Glyoxylate + H+ + Nicotinamide adenine dinucleotide - reduced => Glycolate + Nicotinamide adenine dinucleotide  (cytosol)
   Genes: k141_27_55

Photorespiration/Glyoxylate Degredation
1. Gylcine dehydrogenase (deamidating) (GLYDHDA)
   Glyoxylate + H+ + Nicotinamide adenine dinucleotide - reduced + Ammonium => Glycine + H2O + Nicotinamide adenine dinucleotide  (cytosol)
   Genes: k141_54_60

Glutathione metabolism
1. Glutathione peridoxase (GTHPi), EC 1.11.1.9
   2 Reduced glutathione + Hydrogen peroxide => Oxidized glutathione + 2 H2O  (cytosol)
   Genes: k141_37_152 or k141_39_121

Teichoic acid biosynthesis
1. Trans-hexaprenyltranstransferase (HEXTT), EC 2.5.1.-
   All trans Hexaprenyl diphosphate + Isopentenyl diphosphate => All-trans-Heptaprenyl diphosphate + Diphosphate  (cytosol)
   Genes: k141_62_195

Sulfite metabolism
1. 3-Mercaptopyruvate:Cyanide Sulfurtransferase (HMR_6515)
   Mercaptopyruvate + Sulfite => Pyruvate + Thiosulfate  (cytosol)

Citrate cycle (TCA cycle)
1. Isocitrate dehydrogenase (NAD) (ICDHx), EC 1.1.1.286, 1.1.1.41
   Isocitrate + Nicotinamide adenine dinucleotide <=> 2-Oxoglutarate + CO2 + Nicotinamide adenine dinucleotide - reduced  (cytosol)
   Genes: k141_22_29

Fatty acid elongation
1. B-ketoacyl synthetase (palmitate, n-C16:0) (KAS8), EC 2.3.1.41, 2.3.1.85
   Acetyl-CoA + 20 H+ + 7 Malonyl CoA + 14 Nicotinamide adenine dinucleotide phosphate - reduced => 7 CO2 + 8 Coenzyme A + 6 H2O + Hexadecanoate (n-C16:0) + 14 Nicotinamide adenine dinucleotide phosphate  (cytosol)
   Genes: (k141_15_8 and k141_39_498) or (k141_15_8 and k141_52_57 and k141_61_2) or (k141_15_8 and k141_39_498 and k141_52_57 and k141_61_2 and k141_62_90)

Laminarine Metabolism
1. Laminaribiase (LMN2)
   H2O + Laminaribiose => 2 D-Glucose  (cytosol)
   Genes: k141_2_68 or k141_39_255

Lysine metabolism
1. Lysine racemase (LYSRC), EC 5.1.1.5, 5.1.1.9
   L-Lysine <=> D-Lysine  (cytosol)
   Genes: k141_2_40

Mannan Metabolism
1. Mannase (MANA2)
   H2O + Mannotriose (beta-1,4) => D-Mannose + Mannobiose (beta-1,4)  (cytosol)
   Genes: k141_35_17
2. Mannase (MANA1)
   H2O + Mannobiose (beta-1,4) => 2 D-Mannose  (cytosol)
   Genes: k141_35_17

Cofactor and Prosthetic Group Biosynthesis, Terpenoid backbone biosynthesis
1. 2-C-methyl-D-erythritol 4-phosphate cytidylyltransferase (MEPCT_1)
   2-C-methyl-D-erythritol 4-phosphate + CTP + H+ => 4-(cytidine 5'-diphospho)-2-C-methyl-D-erythritol + Diphosphate  (cytosol)
   Genes: k141_61_65

Inositol phosphate metabolism
1. Myo Inositol 1 phosphate synthase (MI1PS), EC 5.5.1.4
   D-Glucose 6-phosphate => 1D-myo-Inositol 1-phosphate  (cytosol)

Cofactor biosynthesis: Folate biosynthesis
1. 5, 10 methylenetetrahydrofolate reductase NADPH (MTHFR3_1), EC 1.5.1.20
   2 H+ + 5,10-Methylenetetrahydrofolate + Nicotinamide adenine dinucleotide phosphate - reduced => 5-Methyltetrahydrofolate + Nicotinamide adenine dinucleotide phosphate  (cytosol)
   Genes: k141_60_139 or k141_60_140

Other
1. Ammomnium proton dissociation (NH3c)
   H+ + Ammonia <=> Ammonium  (cytosol)
   Genes: none (spontaneous)

NO3 transport
1. Nitrate transport, extracellular (NO3t)
   Nitrate [extracellular space] <=> Nitrate [cytosol]

Biomass and maintenance functions
1. Nucleoside-triphosphatase (ATP) (NTP1), EC 3.6.1.15, 3.6.1.3, 3.6.1.5, 3.6.1.8, 3.6.3.1, 3.6.3.10, 3.6.3.11, 3.6.3.12, 3.6.3.14, 3.6.3.15, 3.6.3.16, 3.6.3.17, 3.6.3.18, 3.6.3.19, 3.6.3.2, 3.6.3.20, 3.6.3.21, 3.6.3.22, 3.6.3.23, 3.6.3.24, 3.6.3.25, 3.6.3.26, 3.6.3.27, 3.6.3.28, 3.6.3.29, 3.6.3.3, 3.6.3.30, 3.6.3.31, 3.6.3.32, 3.6.3.33, 3.6.3.34, 3.6.3.35, 3.6.3.36, 3.6.3.37, 3.6.3.38, 3.6.3.39, 3.6.3.4, 3.6.3.40, 3.6.3.41, 3.6.3.42, 3.6.3.43, 3.6.3.44, 3.6.3.46, 3.6.3.47, 3.6.3.48, 3.6.3.49, 3.6.3.5, 3.6.3.50, 3.6.3.51, 3.6.3.52, 3.6.3.53, 3.6.3.54, 3.6.3.6, 3.6.3.7, 3.6.3.8, 3.6.3.9, 3.6.4.1, 3.6.4.10, 3.6.4.11, 3.6.4.12, 3.6.4.13, 3.6.4.2, 3.6.4.3, 3.6.4.4, 3.6.4.5, 3.6.4.6, 3.6.4.7, 3.6.4.8, 3.6.4.9
   ATP + H2O => ADP + H+ + Phosphate  (cytosol)
   Genes: k141_26_60 or k141_39_144
2. ATP maintenance requirement (ATPM), EC 3.6.1.15, 3.6.1.3, 3.6.1.5
   ATP + H2O => ADP + H+ + Phosphate  (cytosol)

Nitrite metabolism
1. NTRARz
   Nitrate + Reduced thioredoxin => H2O + Nitrite + Oxidized thioredoxin  (cytosol)
   Genes: k141_39_121

Ubiquinone and other terpenoid-quinone biosynthesis
1. R05611 (OPP)
   All-trans-Heptaprenyl diphosphate + Isopentenyl diphosphate => All-trans-Octaprenyl diphosphate + Diphosphate  (cytosol)

Vitamin B6 metabolism
1. P52O
   2-Oxoglutarate + Pyridoxamine 5'-phosphate => D-Glutamate + Pyridoxal 5'-phosphate  (cytosol)

Gluconeogenesis
1. Pyruvate dehydrogenase (lipoamide) (PDHa), EC 1.2.4.1
   H+ + Lipoamide + Pyruvate => S-Acetyldihydrolipoamide + CO2  (cytosol)
   Genes: k141_37_171
2. Pyruvate dehydrogenase (dihydrolipoamide) reversible (PDHbr), EC 2.3.1.12, 2.3.1.168
   S-Acetyldihydrolipoamide + Coenzyme A <=> Acetyl-CoA + Dihydrolipoamide  (cytosol)

Aromatic Compounds Degradation, Phenylacetyl CoA Catabolom
1. Phenethylamine pqq  oxidoreductase  deaminating (PEAMNO2pp)
   H2O + Phenethylamine + Pyrroloquinoline-quinone => Ammonium + Phenylacetaldehyde + Reduced pyrroloquinoline-quinone  (periplasm)

Vitamins and Cofactor Biosynthesis
1. Phosphopantothenate-cysteine ligase (PPNCL), EC 6.3.2.5
   D-4'-Phosphopantothenate + CTP + L-Cysteine => N-((R)-4-Phosphopantothenoyl)-L-cysteine + CDP + H+ + Phosphate  (cytosol)
   Genes: k141_39_394

CoA Biosynthesis
1. 4'-Phosphopantothenate:L-cysteine ligase (PPNCL3), EC 6.3.2.5
   D-4'-Phosphopantothenate + ATP + L-Cysteine => N-((R)-4-Phosphopantothenoyl)-L-cysteine + AMP + H+ + Diphosphate  (cytosol)
   Genes: k141_39_394

Translation
1. Pseudouridylate synthase (PSUDS)
   Alpha-D-Ribose 5-phosphate + Uracil => H2O + Pseudouridine 5 phosphate  (cytosol)
   Genes: k141_39_16

PEP-dependent transporter
1. D-sorbitol transport via PEP:Pyr PTS (SBTpts)
   Phosphoenolpyruvate [cytosol] + D-Sorbitol [extracellular space] => Pyruvate [cytosol] + D-Sorbitol 6-phosphate [cytosol]
   Genes: k141_52_62

Glycogen and sucrose metabolism
1. Sucrose phosphate synthase (SPS), EC 2.4.1.14
   D-Fructose 6-phosphate + UDPglucose => H+ + Sucrose 6-phosphate + UDP  (cytosol)
   Genes: k141_39_149

Thiamine metabolism
1. Thiamine diphosphokinase (TMDPK), EC 2.7.6.2
   ATP + Thiamin => AMP + H+ + Thiamine diphosphate  (cytosol)

Tryptophan metabolism
1. Tryptophan transaminase (TRPTA), EC 2.6.1.27
   2-Oxoglutarate + L-Tryptophan <=> L-Glutamate + Indolepyruvate  (cytosol)
   Genes: k141_27_30 or k141_4_157

Aminosugar metabolism
1. UDP-N-acetyl-D-glucosamine 2-epimerase (Hydrolysis) (UAG2EMA), EC 3.2.1.183, 5.1.3.14, 5.1.3.7
   H2O + UDP-N-acetyl-D-glucosamine <=> N-Acetyl-D-mannosamine + H+ + UDP  (cytosol)
   Genes: k141_39_51 or k141_62_157
2. UDP-N-acetylglucosamine 4-epimerase (UAG4Ei), EC 5.1.3.2, 5.1.3.7
   UDP-N-acetyl-D-glucosamine <=> UDP-N-acetyl-D-galactosamine  (cytosol)
   Genes: k141_39_51 or k141_44_122

Peptidoglycan Metabolism
1. UDP-N-acetylglucosamine-N-acetylmuramyl-(pentapeptide)pyrophosphoryl-undecaprenol N-acetylglucosamine transferase (UAGPT2), EC 2.4.1.227
   Undecaprenyl-diphospho-N-acetylmuramoyl-L-alanyl-gamma-D-glutamyl-L-lysyl-D-alanyl-D-alanine + UDP-N-acetyl-D-glucosamine => H+ + Undecaprenyl-diphospho-N-acetylmuramoyl-(N-acetylglucosamine)-L-alanyl-gamma-D-glutamyl-L-lysyl-D-alanyl-D-alanine + UDP  (cytosol)
   Genes: k141_62_214